One subsystem of Generated by homology with MetaCyc database (JunGeng/Microbiota-D3), a genome-scale metabolic model of Bacteroides uniformis ATCC 8492: 3 reactions and 4 genes.

- ATP + L-aspartate + L-citrulline → AMP + L-arginino-succinate + diphosphate + H+ in the system. arginosuccinate synthetase;argininosuccinate synthase (EC 6.3.4.5), encoded by QWU49_RS02280.
- L-arginino-succinate ⇌ L-arginine + fumarate in the system. argininosuccinate lyase;argininosuccinase (EC 4.3.2.1), encoded by argH.
- 2 ATP + L-glutamine + hydrogencarbonate + H2O → 2 ADP + carbamoyl phosphate + L-glutamate + 2 H+ + phosphate in the system. carbamoyl phosphate synthase;carbamoyl-phosphate synthetase;carbamoyl phosphate synthetase;glutamine-dependent carbamoyl-phosphate synthase;carbamoyl-phosphate synthase (glutamine-hydrolysing) (EC 6.3.5.5), encoded by carA or carB or carB.

Subsystem: L-arginine biosynthesis I (via L-ornithine)